Published model iRR1083: genome-scale metabolic model of Salmonella enterica subsp. enterica serovar Typhimurium str. LT2

The model has 1285 reactions, 943 metabolites and 1083 genes. Metabolites by compartment: cytosol 744, extra_organism 199.
The model file names no subsystems; reactions are grouped by the subsystem or pathway that their identifiers have in BiGG, VMH, KEGG or MetaCyc, so a group may be only a fragment of its pathway.

Subsystems (reactions, genes):
- Exchange and demand reactions: 197, 0
- Transport: 175, 220
- Reactions with no subsystem: 136, 162
- Cofactor and Prosthetic Group Biosynthesis: 119, 108
- Alternate Carbon Metabolism: 99, 97
- Nucleotide Salvage Pathway: 78, 37
- Transport, extracellular: 69, 60
- Cell Envelope Biosynthesis: 46, 43
- Arginine and proline metabolism: 40, 36
- Oxidative Phosphorylation: 28, 62
- Purine and Pyrimidine Biosynthesis: 23, 21
- tRNA charging: 20, 22
- Glycolysis / Gluconeogenesis: 18, 27
- Lipopolysaccharide Biosynthesis / Recycling: 17, 15
- Threonine and Lysine Metabolism: 15, 18
- Valine, leucine, and isoleucine metabolism: 14, 18
- Tyrosine, Tryptophan, and Phenylalanine Metabolism: 14, 14
- Citric Acid Cycle: 11, 24
- Histidine metabolism: 11, 10
- Membrane Lipid Metabolism: 10, 8
- Alanine and Aspartate Metabolism: 9, 13
- Nucleotides and nucleic acids: 8, 2
- Pyruvate metabolism: 8, 22
- Cysteine Metabolism: 8, 7
- Methionine Metabolism: 7, 8
- Folate Metabolism: 7, 8
- Pentose phosphate pathway: 6, 11
- Anaplerotic Reactions: 6, 6
- Glycine and Serine Metabolism: 6, 9
- Vitamins and Cofactor Biosynthesis: 5, 5
- Amino acids and related molecules: 5, 5
- 4 hydroxyphenylacetate catabolism: 4, 5
- Tyrosine metabolism: 4, 4
- Fatty Acid Metabolism: 4, 7
- Glutamate metabolism: 4, 7
- Nitrogen metabolism: 3, 3
- ATP-driven transport: 3, 13
- Methylglyoxal Metabolism: 3, 4
- Glycerophospholipid metabolism: 3, 2
- Inositol Metabolism: 2, 1
- Carbohydrates and related molecules: 2, 3
- Sulfur metabolism: 2, 3
- Asparagine metabolism: 1, 1
- Biomass and maintenance functions: 1, 0
- Fatty acid synthesis: 1, 6
- ROS Detoxification: 1, 3
- Vitamins & Cofactor Biosynthesis: 1, 2
- Aminosugar metabolism: 1, 1
- Transport, Inner Membrane: 1, 5
- Glycogen and sucrose metabolism: 1, 3
- Folate biosynthesis: 1, 1
- Tetrahydramethanopterin Biosynthesis: 1, 1
- Heme synthesis: 1, 1
- Glycine, serine, alanine, and threonine metabolism: 1, 1
- Glyoxylate Metabolism: 1, 4
- Riboflavin metabolism: 1, 1
- Butanoate metabolism: 1, 1
- Energy Metabolism: 1, 5
- Ubiquinone and other terpenoid-quinone biosynthesis: 1, 2
- ICIT transport: 1, 0
- Transport, Vacuolar: 1, 1
- Polyprenyl Metabolism: 1, 1
- 1 2 Propanediol Catabolism: 1, 1
- Methionine and cysteine metabolism: 1, 1
- ORN transport: 1, 4
- Phosphonate and phosphinate metabolism: 1, 1
- Vitamin B6 metabolism: 1, 1
- Cofactor biosynthesis: Vitamin B6: 1, 1
- Purine synthesis: 1, 1
- Translation: 1, 2
- Tetrahydrobiopterin: 1, 1
- Fructose and mannose metabolism: 1, 1
- PEP-dependent transporter: 1, 7
- Selenoamino acid metabolism: 1, 1
- Vitamin B12 metabolism: 1, 1
- Thiamine metabolism: 1, 1
- Starch and sucrose metabolism: 1, 1
- Nucleotide interconversion: 1, 1

Biomass reaction Salmonella biomass demand: 0.000188 1 2 diacylglycerol S typhimurium [cytosol] + 0.05 5 Methyltetrahydrofolate [cytosol] + 5e-05 Acetyl CoA [cytosol] + 0.748399 L Alanine [cytosol] + 0.001 AMP [cytosol] + 0.130805 L Arginine [cytosol] + 0.272689 L Asparagine [cytosol] + 0.374015 L Aspartate [cytosol] + 59.9643 ATP [cytosol] + 1.4e-05 Cardiolipin S typhimurium [cytosol] + 6e-06 Coenzyme A [cytosol] + 0.166895 CTP [cytosol] + 0.017197 L Cysteine [cytosol] + 0.026137 dATP [cytosol] + 0.028567 dCTP [cytosol] + 0.028567 dGTP [cytosol] + 0.026137 dTTP [cytosol] + 1e-05 FAD [cytosol] + 0.200228 L Glutamine [cytosol] + 0.256058 L Glutamate [cytosol] + 1.49896 Glycine [cytosol] + 0.027476 glycogen [cytosol] + 0.186332 GTP [cytosol] + 53.3039 H2O [cytosol] + 0.067143 L Histidine [cytosol] + 0.087361 L Isoleucine [cytosol] + 0.206491 L Leucine [cytosol] + 0.000937 Lipopolysaccharide O5 Salmonella [extra_organism] + 0.311404 L Lysine [cytosol] + 0.104726 L Methionine [cytosol] + 0.00215 Nicotinamide adenine dinucleotide [cytosol] + 5e-05 Nicotinamide adenine dinucleotide reduced [cytosol] + 0.00013 Nicotinamide adenine dinucleotide phosphate [cytosol] + 0.0004 Nicotinamide adenine dinucleotide phosphate reduced [cytosol] + 4e-06 Phosphatidate S typhimurium [cytosol] + 0.001531 Phosphatidylethanolamine S typhimurium [cytosol] + 0.049404 peptidoglycan subunit of Salmonella [cytosol] + 0.00042 Phosphatidylglycerol S typhimurium [cytosol] + 0.13874 L Phenylalanine [cytosol] + 0.256971 L Proline [cytosol] + 4e-06 Phosphatidylserine S typhimurium [cytosol] + 0.035 Putrescine [cytosol] + 0.317225 L Serine [cytosol] + 0.007 Spermidine [cytosol] + 3e-06 Succinyl CoA [cytosol] + 0.349831 L Threonine [cytosol] + 0.087887 L Tryptophan [cytosol] + 0.040246 L Tyrosine [cytosol] + 0.003 UDPglucose [cytosol] + 0.154549 UTP [cytosol] + 0.284577 L Valine [cytosol] => 59.81 ADP [cytosol] + 58.2669 H [cytosol] + 59.81 Phosphate [cytosol] + 0.771532 Diphosphate [cytosol]